Oxidative phosphorylation in Homo sapiens
Subsystem of model_modified (SysBioChalmers/EnzymeConstrained_humanModels), a genome-scale metabolic model of Homo sapiens. It holds 9 reactions and 103 genes.

reaction | equation | compartment | EC | gene rule | PMID
HMR_3975 | H2O + PPi -> H+ + 2 Pi | endoplasmic reticulum | 3.6.1.1 | LHPP or PPA2 or PRUNE1 or PPA1 | 10542310, 16300924
HMR_3977 | H2O + PPi -> H+ + 2 Pi | cytosol | 3.6.1.1 | LHPP or PPA2 or PRUNE1 or PPA1 | 10542310, 16300924
HMR_3979 | H2O + PPi -> H+ + 2 Pi | peroxisome | 3.6.1.1 | LHPP or PPA2 or PRUNE1 or PPA1 | 10542310, 16300924
HMR_6911 | FADH2 + ubiquinone <-> FAD + ubiquinol | mitochondria | 1.5.5.1 | ETFB or ETFA or SDHC or ETFDH | -
HMR_6912 | H2O + PPi -> H+ + 2 Pi | mitochondria | 3.6.1.1 | LHPP or PPA2 or PRUNE1 or PPA1 | 10542310, 16300924
HMR_6916 | ADP [mitochondria] + Pi [mitochondria] + 4 H+ [inner mitochondria] -> ATP [mitochondria] + 4 H+ [mitochondria] + H2O [mitochondria] | several | 3.6.1.3, 3.6.1.5, 3.6.3.1, 3.6.3.10, 3.6.3.14, 3.6.3.8, 3.6.3.9, 3.6.4.3, 3.6.4.4, 3.6.4.6, 3.6.4.12, 3.6.4.13 | (ATP5F1D and ATP5F1B and ATP5PB and ATP5F1E and ATP5F1A and ATP5PF and ATP5MC1 and ATP5F1C and ATP5MG and ATP5PD and ATP5ME and MT-ATP6 and MT-ATP8 and ATP5MF and ATP5PO) or ATPAF1 or DMAC2L or ATP5MC2 or ATP5MC3 or ATP5MJ or ATPAF2 or ATP5MK | 2687158
HMR_6921 | 5 H+ [mitochondria] + NADH [mitochondria] + ubiquinone [mitochondria] -> NAD+ [mitochondria] + ubiquinol [mitochondria] + 4 H+ [inner mitochondria] | several | 1.6.5.3 | (NDUFAB1 and NDUFS1 and NDUFB4 and NDUFB2 and NDUFB7 and NDUFC1 and NDUFS8 and NDUFS7 and NDUFB3 and NDUFA8 and NDUFA1 and NDUFA5 and NDUFA10 and NDUFA2 and NDUFB5 and NDUFA9 and NDUFB10 and NDUFS6 and NDUFB11 and NDUFB9 and NDUFC2 and NDUFS2 and NDUFV3 and NDUFS4 and NDUFB6 and NDUFB8 and NDUFV1 and NDUFS5 and NDUFA11 and NDUFV2 and NDUFB1 and NDUFA12 and NDUFA13 and COXFA4 and MT-ND6 and MT-ND2 and MT-ND5 and MT-ND3 and MT-ND1 and MT-ND4L and NDUFS3) or EARS2 or IK or NDUFA3 or NDUFA6 or COXFA4L2 or MT-ND4 | 8443209
HMR_6914 | 4 ferrocytochrome C [mitochondria] + 8 H+ [mitochondria] + O2 [mitochondria] -> 4 ferricytochrome C [mitochondria] + 2 H2O [mitochondria] + 4 H+ [inner mitochondria] | several | 1.9.3.1 | (COX15 and COX4I1 and COX6C and COX5A and MT-CO2 and MT-CO1 and MT-CO3) or COX6A1 or COX7A2 or COX7A2L or COX6B1 or COX7C or COX7B or COX5B or COX17 or COX8A | 3030416
HMR_6918 | 2 ferricytochrome C [mitochondria] + 2 H+ [mitochondria] + ubiquinol [mitochondria] -> 2 ferrocytochrome C [mitochondria] + ubiquinone [mitochondria] + 4 H+ [inner mitochondria] | several | 1.10.2.2 | UQCRC1 or UQCR11 or UQCRC2 or UQCRB or UQCRQ or UQCRFS1 or UQCRH or CYC1 or UQCR10 or MT-CYB | 459885